Cardiolipin Biosynthesis CL(14:1(11Z)/14:1(9Z)/16:0/28:1(11Z)) (PW009587)

Organism: Saccharomyces cerevisiae S288C
Source: YMDB

Proteins
Probable 1-acyl-sn-glycerol-3-phosphate acyltransferase (SLC1, YDL052C, P33333); Glycerol-3-phosphate O-acyltransferase 1 (GPT1, YBL011W, P32784); Glycerol-3-phosphate O-acyltransferase 2 (GPT2, YKR067W, P36148); Lysophospholipid acyltransferase (ALE1, YOR175C, Q08548); CDP-diacylglycerol--glycerol-3-phosphate 3-phosphatidyltransferase (PGS1, YCL004W, P25578); Phosphatidate cytidylyltransferase (CDS1, YBR029C, P38221); Cardiolipin synthase (CRD1, YDL142C, Q07560); Lipase 5 (TGL5, YOR081C, Q12043); Lipase 4 (TGL4, YKR089C, P36165); Phosphatidylglycerophosphatase GEP4, mitochondrial (GEP4, YHR100C, P38812); Taz1p (N1NWI7); Cld1p (N1P9W4); Mitochondrial distribution and morphology protein 35 (MDM35, YKL053C-A, O60200); Mitochondrial distribution and morphology protein 10 (MDM10, YAL010C, P18409); Maintenance of mitochondrial morphology protein 1 (MMM1, YLL006W, P41800); Mitochondrial distribution and morphology protein 34 (MDM34, YGL219C, P53083); Phosphatidate cytidylyltransferase, mitochondrial (TAM41, YGR046W, P53230); Protein UPS1, mitochondrial (UPS1, YLR193C, Q05776); Lysophosphatidic acid:oleoyl-CoA acyltransferase 1 (LOA1, YPR139C, Q06508); Mitochondrial distribution and morphology protein 12 (MDM12, YOL009C, Q92328)

Metabolites
Coenzyme A; Glycerol 3-phosphate; Pyrophosphate; LPA(16:0/0:0); Cytidine triphosphate; Palmityl-CoA; Dihydroxyacetone phosphate; Cytidine monophosphate; NADPH; NADP; hexadec-2-enoyl-CoA; palmitoyl-CoA; hydron; water; phosphate; PA(16:0/16:1(9Z)); CL(14:1(11Z)/14:1(9Z)/16:0/28:1(11Z)); 1-MLCL(0:0/16:0/16:0/16:0); 2-MLCL(16:0/16:0/16:0/0:0); CDP-DG(14:1(11Z)/14:1(9Z)); CDP-DG(16:0/28:1(11Z)); PA(14:1(11Z)/14:1(9Z)); PGP(16:0/16:0); PG(16:0/16:0); Glycerone phosphate

Reactions of these enzymes among the pathway's metabolites
1. PA(14:1(11Z)/14:1(9Z)) + Hydrogen Ion + Cytidine triphosphate => Pyrophosphate + CDP-DG(14:1(11Z)/14:1(9Z)); enzyme: Phosphatidate cytidylyltransferase (CDS1), Phosphatidate cytidylyltransferase, mitochondrial (TAM41)
2. CDP-DG(14:1(11Z)/14:1(9Z)) + Glycerol 3-phosphate => PGP(16:0/16:0) + Hydrogen Ion + Cytidine monophosphate; enzyme: CDP-diacylglycerol--glycerol-3-phosphate 3-phosphatidyltransferase (PGS1)
3. PGP(16:0/16:0) + water => phosphate + PG(16:0/16:0); enzyme: Phosphatidylglycerophosphatase GEP4, mitochondrial (GEP4)
4. PG(16:0/16:0) + CDP-DG(16:0/28:1(11Z)) => Cytidine monophosphate + Hydrogen Ion + CL(14:1(11Z)/14:1(9Z)/16:0/28:1(11Z)); enzyme: Cardiolipin synthase (CRD1)
5. CL(14:1(11Z)/14:1(9Z)/16:0/28:1(11Z)) => 1-MLCL(0:0/16:0/16:0/16:0); enzyme: Cld1p (N1P9W4)
6. 2-MLCL(16:0/16:0/16:0/0:0) => CL(14:1(11Z)/14:1(9Z)/16:0/28:1(11Z)); enzyme: Taz1p (N1NWI7)